A KEGG organism pathway
Organism: Spiroplasma platyhelix (Prokaryotes > Bacteria > Mycoplasmatota > Spiroplasma)
The steps and any description are KEGG's general ones. This genome's genes are matched to them by orthology.

## Reactions
Glycine <=> L-Serine. 5,10-Methylenetetrahydrofolate + Glycine + H2O <=> Tetrahydrofolate + L-Serine (R00945, EC 2.1.2.1). Catalysed by glycine hydroxymethyltransferase: glyA (SPLAT_v1c00830).
Glycine <=> Ammonia. Glycine + Tetrahydrofolate + NAD+ <=> 5,10-Methylenetetrahydrofolate + Ammonia + CO2 + NADH + H+ (R01221, EC 1.4.1.27). Catalysed by dihydrolipoyl dehydrogenase: pdhD (SPLAT_v1c02130).
5-Amino-6-(5'-phospho-D-ribitylamino)uracil <=> 5-Amino-6-(1-D-ribitylamino)uracil. 5-Amino-6-(5'-phospho-D-ribitylamino)uracil + H2O <=> 5-Amino-6-(1-D-ribitylamino)uracil + Orthophosphate (R07280, EC 3.1.3.104). Catalysed by 5-amino-6-(5-phospho-D-ribitylamino)uracil phosphatase: SPLAT_v1c04620.
Riboflavin <=> FMN. ATP + Riboflavin <=> ADP + FMN (R00549, EC 2.7.1.26). Catalysed by riboflavin kinase / FMN adenylyltransferase: ribF (SPLAT_v1c04690).
FMN <=> FAD. ATP + FMN <=> Diphosphate + FAD (R00161, EC 2.7.7.2). Catalysed by riboflavin kinase / FMN adenylyltransferase: ribF.
D-Fructose 6-phosphate <=> D-Mannose 6-phosphate. D-Mannose 6-phosphate <=> D-Fructose 6-phosphate (R00772, EC 5.3.1.8). Catalysed by mannose-6-phosphate isomerase: manA (SPLAT_v1c03220).
D-Mannose 6-phosphate <=> D-Mannose 1-phosphate (R01818, EC 5.4.2.8). Catalysed by phosphomannomutase / phosphoglucomutase: SPLAT_v1c04980.
Anthraniloyl-CoA <=> 2-Methylquinolin-4-ol. Anthraniloyl-CoA + 2 Malonyl-CoA <=> 2-Methylquinolin-4-ol + 3 CO2 + 3 CoA (R12049, EC 2.3.1.-). Catalysed by acyl carrier protein: SPLAT_v1c01480.
L-Methionine <=> S-Adenosyl-L-methionine. Orthophosphate + Diphosphate + S-Adenosyl-L-methionine <=> ATP + L-Methionine + H2O (R00177, EC 2.5.1.6). Catalysed by S-adenosylmethionine synthetase: metK (SPLAT_v1c05550).
Pyruvate <=> Phosphoenolpyruvate. ATP + Pyruvate <=> ADP + Phosphoenolpyruvate (R00200, EC 2.7.1.40). Catalysed by pyruvate kinase: pyk (SPLAT_v1c01710).
Pyruvate <=> Acetyl-CoA. Pyruvate + CoA + NAD+ <=> Acetyl-CoA + CO2 + NADH + H+ (R00209, EC 1.2.1.104). Catalysed by pyruvate dehydrogenase E1 component subunit alpha: pdhA (SPLAT_v1c04840); pyruvate dehydrogenase E1 component subunit beta: pdhB (SPLAT_v1c04830); dihydrolipoyl dehydrogenase: pdhD; pyruvate dehydrogenase E2 component (dihydrolipoyllysine-residue acetyltransferase): pdhC (SPLAT_v1c04820).
(S)-2-Acetolactate <=> (R)-Acetoin. (S)-2-Acetolactate <=> (R)-Acetoin + CO2 (R02948, EC 4.1.1.5). Catalysed by acetolactate decarboxylase: alsD (SPLAT_v1c05040).
2-Oxoglutarate <=> Succinyl-CoA. 2-Oxoglutarate + CoA + NAD+ <=> Succinyl-CoA + CO2 + NADH + H+ (R08549, EC 1.2.1.105). Catalysed by dihydrolipoyl dehydrogenase: pdhD.
3-Phospho-D-glycerate <=> 3-Phospho-D-glyceroyl phosphate. ATP + 3-Phospho-D-glycerate <=> ADP + 3-Phospho-D-glyceroyl phosphate (R01512, EC 2.7.2.3). Catalysed by phosphoglycerate kinase: pgk (SPLAT_v1c05680).
2-Phospho-D-glycerate <=> Phosphoenolpyruvate. 2-Phospho-D-glycerate <=> Phosphoenolpyruvate + H2O (R00658, EC 4.2.1.11). Catalysed by enolase 1/2/3: eno (SPLAT_v1c01660).
2-Phospho-D-glycerate <=> 3-Phospho-D-glycerate (R01518, EC 5.4.2.12). Catalysed by 2,3-bisphosphoglycerate-independent phosphoglycerate mutase: pgm (SPLAT_v1c01650).
Ammonia <=> Carbamoyl phosphate. ATP + Ammonia + HCO3- <=> ADP + Carbamoyl phosphate + H2O (R00150, EC 2.7.2.2). Catalysed by carbamate kinase: arcC (SPLAT_v1c04090).
L-Proline <=> (S)-1-Pyrroline-5-carboxylate. L-Proline + NAD+ <=> (S)-1-Pyrroline-5-carboxylate + NADH + H+ (R01248, EC 1.5.1.2). Catalysed by pyrroline-5-carboxylate reductase: proC (SPLAT_v1c02360).
L-Proline <=> (S)-1-Pyrroline-5-carboxylate. L-Proline + NADP+ <=> (S)-1-Pyrroline-5-carboxylate + NADPH + H+ (R01251, EC 1.5.1.2). Catalysed by pyrroline-5-carboxylate reductase: proC.
ATP + Glycerol <=> ADP + sn-Glycerol 3-phosphate (R00847, EC 2.7.1.30). Catalysed by glycerol kinase: glpK (SPLAT_v1c03720).
Phosphatidate <=> CDP-diacylglycerol. CTP + Phosphatidate <=> Diphosphate + CDP-diacylglycerol (R01799, EC 2.7.7.41). Catalysed by phosphatidate cytidylyltransferase: cdsA (SPLAT_v1c04180).
Phosphatidate <=> 1-Acyl-sn-glycerol 3-phosphate. Phosphatidate + CoA <=> 1-Acyl-sn-glycerol 3-phosphate + Acyl-CoA (R02241, EC 2.3.1.51). Catalysed by 1-acyl-sn-glycerol-3-phosphate acyltransferase: plsC (SPLAT_v1c03710).
sn-Glycerol 3-phosphate <=> Glycerone phosphate. sn-Glycerol 3-phosphate + FAD <=> Glycerone phosphate + FADH2 (R00848, EC 1.1.5.3). Catalysed by glycerol-3-phosphate dehydrogenase: glpO (SPLAT_v1c03740).
sn-Glycerol 3-phosphate <=> 1-Acyl-sn-glycerol 3-phosphate. Acyl phosphate + sn-Glycerol 3-phosphate <=> 1-Acyl-sn-glycerol 3-phosphate + Orthophosphate (R12241, EC 2.3.1.275). Catalysed by acyl phosphate:glycerol-3-phosphate acyltransferase: plsY (SPLAT_v1c05100).
D-Ribulose 5-phosphate <=> D-Xylulose 5-phosphate (R01529, EC 5.1.3.1). Catalysed by ribulose-phosphate 3-epimerase: rpe (SPLAT_v1c03940).
D-Fructose 6-phosphate <=> D-Fructose 1,6-bisphosphate. ATP + D-Fructose 6-phosphate <=> ADP + D-Fructose 1,6-bisphosphate (R00756, EC 2.7.1.11). Catalysed by 6-phosphofructokinase 1: pfkA (SPLAT_v1c01670).
D-Fructose 1,6-bisphosphate <=> Glycerone phosphate + D-Glyceraldehyde 3-phosphate (R01068, EC 4.1.2.13). Catalysed by fructose-bisphosphate aldolase, class II: fbaA (SPLAT_v1c00780).
D-Glyceraldehyde 3-phosphate <=> Glycerone phosphate (R01015, EC 5.3.1.1). Catalysed by triosephosphate isomerase (TIM): tpiA (SPLAT_v1c01630).
D-Glyceraldehyde 3-phosphate <=> 3-Phospho-D-glyceroyl phosphate. D-Glyceraldehyde 3-phosphate + Orthophosphate + NAD+ <=> 3-Phospho-D-glyceroyl phosphate + NADH + H+ (R01061, EC 1.2.1.12). Catalysed by glyceraldehyde 3-phosphate dehydrogenase (phosphorylating): gap (SPLAT_v1c05670).
D-Glyceraldehyde 3-phosphate + D-Fructose 6-phosphate <=> D-Erythrose 4-phosphate + D-Xylulose 5-phosphate. D-Fructose 6-phosphate + D-Glyceraldehyde 3-phosphate <=> D-Erythrose 4-phosphate + D-Xylulose 5-phosphate (R01067, EC 2.2.1.1). Catalysed by transketolase: tkt (SPLAT_v1c05120).
D-Glyceraldehyde 3-phosphate + Sedoheptulose 7-phosphate <=> D-Xylulose 5-phosphate + D-Ribose 5-phosphate. Sedoheptulose 7-phosphate + D-Glyceraldehyde 3-phosphate <=> D-Ribose 5-phosphate + D-Xylulose 5-phosphate (R01641, EC 2.2.1.1). Catalysed by transketolase: tkt.
D-Ribose 5-phosphate <=> 5-Phospho-alpha-D-ribose 1-diphosphate. ATP + D-Ribose 5-phosphate <=> AMP + 5-Phospho-alpha-D-ribose 1-diphosphate (R01049, EC 2.7.6.1). Catalysed by ribose-phosphate pyrophosphokinase: prs (SPLAT_v1c06670).
D-Ribose 5-phosphate <=> D-Ribulose 5-phosphate (R01056, EC 5.3.1.6). Catalysed by ribose 5-phosphate isomerase B: rpiB (SPLAT_v1c00820).
D-Fructose 6-phosphate <=> D-Fructose 1,6-bisphosphate. D-Fructose 1,6-bisphosphate + H2O <=> D-Fructose 6-phosphate + Orthophosphate (R00762, EC 3.1.3.11). Catalysed by fructose-1,6-bisphosphatase II: glpX (SPLAT_v1c03350).
2-Oxoadipate <=> Glutaryl-CoA. 2-Oxoadipate + CoA + NAD+ <=> Glutaryl-CoA + CO2 + NADH + H+ (R01933, EC 1.2.1.-). Catalysed by dihydrolipoyl dehydrogenase: pdhD.
Agmatine <=> N-Carbamoylputrescine. Agmatine + H2O <=> N-Carbamoylputrescine + Ammonia (R01416, EC 3.5.3.12). Catalysed by agmatine deiminase: aguA (SPLAT_v1c00060), aguA (SPLAT_v1c03450).
D-Glucose 1-phosphate <=> alpha-D-Glucose 6-phosphate (R00959, EC 5.4.2.2). Catalysed by phosphoglucomutase: manB (SPLAT_v1c05520); phosphomannomutase / phosphoglucomutase: SPLAT_v1c04980.
alpha-D-Glucose 6-phosphate <=> beta-D-Glucose 6-phosphate (R02739, EC 5.3.1.9). Catalysed by glucose-6-phosphate isomerase: pgi (SPLAT_v1c05420).
alpha-D-Glucose 6-phosphate <=> beta-D-Fructose 6-phosphate (R02740, EC 5.3.1.9). Catalysed by glucose-6-phosphate isomerase: pgi.
alpha-D-Glucose 6-phosphate <=> D-Fructose 6-phosphate (R13199, EC 5.3.1.9). Catalysed by glucose-6-phosphate isomerase: pgi.
D-Glucose 1-phosphate <=> D-Glucose 6-phosphate (R08639, EC 5.4.2.2). Catalysed by phosphoglucomutase: manB; phosphomannomutase / phosphoglucomutase: SPLAT_v1c04980.
D-Glucose 6-phosphate <=> D-Fructose 6-phosphate (R00771, EC 5.3.1.9). Catalysed by glucose-6-phosphate isomerase: pgi.
Aminofructose 6-phosphate <=> Iminoerythrose 4-phosphate. Aminofructose 6-phosphate + D-Ribose 5-phosphate <=> Iminoerythrose 4-phosphate + Sedoheptulose 7-phosphate (R06590, EC 2.2.1.1). Catalysed by transketolase: tkt.
AMP <=> ADP. ATP + AMP <=> 2 ADP (R00127, EC 2.7.4.3). Catalysed by adenylate kinase: adk (SPLAT_v1c01150).
IMP <=> Xanthosine 5'-phosphate. IMP + NAD+ + H2O <=> Xanthosine 5'-phosphate + NADH + H+ (R01130, EC 1.1.1.205). Catalysed by IMP dehydrogenase: guaB (SPLAT_v1c06170).
Xanthosine 5'-phosphate <=> Xanthine. Xanthosine 5'-phosphate + Diphosphate <=> Xanthine + 5-Phospho-alpha-D-ribose 1-diphosphate (R02142, EC 2.4.2.8). Catalysed by hypoxanthine phosphoribosyltransferase: hprT (SPLAT_v1c00200).
Xanthosine <=> Xanthine. Xanthosine + Orthophosphate <=> Xanthine + alpha-D-Ribose 1-phosphate (R02297, EC 2.4.2.1). Catalysed by purine-nucleoside phosphorylase: deoD (SPLAT_v1c01400).
(S)-Lactate <=> Pyruvate. (S)-Lactate + NAD+ <=> Pyruvate + NADH + H+ (R00703, EC 1.1.1.27). Catalysed by L-lactate dehydrogenase: ldh (SPLAT_v1c04470).
Apo-[acyl-carrier protein] <=> Acyl-carrier protein. CoA + Apo-[acyl-carrier protein] <=> Adenosine 3',5'-bisphosphate + Acyl-carrier protein (R01625, EC 2.7.8.7). Catalysed by holo-[acyl-carrier protein] synthase: acpS (SPLAT_v1c04130).
1-(5'-Phosphoribosyl)-5-amino-4-(N-succinocarboxamide)-imidazole <=> 1-(5'-Phosphoribosyl)-5-amino-4-imidazolecarboxamide. 1-(5'-Phosphoribosyl)-5-amino-4-(N-succinocarboxamide)-imidazole <=> Fumarate + 1-(5'-Phosphoribosyl)-5-amino-4-imidazolecarboxamide (R04559, EC 4.3.2.2). Catalysed by adenylosuccinate lyase: purB (SPLAT_v1c06640).
Enzyme N6-(dihydrolipoyl)lysine + NAD+ <=> Enzyme N6-(lipoyl)lysine + NADH + H+ (R07618, EC 1.8.1.4). Catalysed by dihydrolipoyl dehydrogenase: pdhD.

## Other genes on the map
plsX (SPLAT_v1c02670): glycerol-3-phosphate acyltransferase PlsX [K03621; EC 2.3.1.274]

The pathway described above: Biosynthesis of secondary metabolites - Spiroplasma platyhelix
KEGG pathway splt01110
Class: Pathway map
